One subsystem of Maribacter_algarum (AuReMe/HoloInteract), a genome-scale metabolic model of Maribacter algarum (ex Zhang et al. 2020): 9 reactions and 9 genes.

1. acyl-ACP--UDP-N-acetylglucosamine O-acyltransferase
   UDP-N-acetyl-α-D-glucosamine + a (3R)-3-hydroxy-13-methyltetradecanoyl-[acp] => UDP-3-O-[(3R)-3-hydroxy-13-methyltetradecanoyl]-N-acetyl-α-D-glucosamine + a soluble [acyl-carrier protein]  (cytosol)
   Genes: FEE95_RS13215

2. UDP-3-O-[3-hydroxymyristoyl] N-acetylglucosamine deacetylase
   UDP-3-O-[(3R)-3-hydroxy-13-methyltetradecanoyl]-N-acetyl-α-D-glucosamine + H2O => UDP-3-O-[(3R)-3-hydroxy-13-methyltetradecanoyl]-α-D-glucosamine + acetate  (cytosol)
   Genes: FEE95_RS13220

3. UDP-3-O-(3-hydroxymyristoyl)glucosamine N-acyltransferase
   a (3R)-3-hydroxy-15-methylhexanoyl-[acp] + UDP-3-O-[(3R)-3-hydroxy-13-methyltetradecanoyl]-α-D-glucosamine => UDP-2-N-[(3R)-3-hydroxy-15-methylhexadecanoyl]-3-O-[(3R)-3-hydroxy-13-methyltetradecanoyl]-α-D-glucosamine + a soluble [acyl-carrier protein] + H+  (cytosol)
   Genes: (FEE95_RS13225) or (FEE95_RS13205) or (FEE95_RS19270)

4. lipid-A-disaccharide synthase
   lipid X (P. gingivalis) + UDP-2-N-[(3R)-3-hydroxy-15-methylhexadecanoyl]-3-O-[(3R)-3-hydroxy-13-methyltetradecanoyl]-α-D-glucosamine => lipid A disaccharide (P. gingivalis) + UDP + H+  (cytosol)
   Genes: FEE95_RS08695

5. tetraacyldisaccharide 4'-kinase
   lipid A disaccharide (P. gingivalis) + ATP => lipid IVA (P. gingivalis) + ADP + H+  (cytosol)
   Genes: FEE95_RS15915

6. acyl-ACP--UDP-N-acetylglucosamine O-acyltransferase
   (3R)-3-hydroxyhexadecanoyl-[acp] + UDP-N-acetyl-α-D-glucosamine => UDP-3-O-[(3R)-3-hydroxyhexanoyl]-N-acetyl-α-D-glucosamine + a soluble [acyl-carrier protein]  (cytosol)
   Genes: FEE95_RS13215

7. UDP-3-O-[3-hydroxymyristoyl] N-acetylglucosamine deacetylase
   UDP-3-O-[(3R)-3-hydroxyhexanoyl]-N-acetyl-α-D-glucosamine + H2O => UDP-3-O-[(3R)-3-hydroxy-hexadecanoyl]-α-D-glucosamine + acetate  (cytosol)
   Genes: FEE95_RS13220

8. UDP-3-O-(3-hydroxymyristoyl)glucosamine N-acyltransferase
   a (3R)-3-hydroxy-15-methylhexanoyl-[acp] + UDP-3-O-[(3R)-3-hydroxy-hexadecanoyl]-α-D-glucosamine => UDP-2-N-[(3R)-3-hydroxy-16-methylhexadecanoyl]-3-O-[(3R)-3-hydroxyhexadecanoyl]-α-D-glucosamine + a soluble [acyl-carrier protein] + H+  (cytosol)
   Genes: (FEE95_RS13225) or (FEE95_RS13205) or (FEE95_RS19270)

9. UDP-2,3-diacylglucosamine diphosphatase
   UDP-2-N-[(3R)-3-hydroxy-16-methylhexadecanoyl]-3-O-[(3R)-3-hydroxyhexadecanoyl]-α-D-glucosamine + H2O => lipid X (P. gingivalis) + UMP + 2 H+  (cytosol)
   Genes: (FEE95_RS06685) or (FEE95_RS12145)

Subsystem: lipid IVA biosynthesis (P. gingivalis)